Nicotinate and nicotinamide metabolism in Mycoplasmopsis agalactiae PG2
Subsystem of KBase model GCF_000063605.1, a genome-scale metabolic model of Mycoplasmopsis agalactiae PG2. It holds 11 reactions and 6 genes.
The model file names no subsystems; reactions are grouped by the subsystem or pathway that their identifiers have in BiGG, VMH, KEGG or MetaCyc, so a group may be only a fragment of its pathway.

- H2O + Nicotinamide ribonucleotide → Phosphate + N-Ribosylnicotinamide in the cytosol. Nicotinamide ribonucleotide phosphohydrolase (EC 3.1.3.5), encoded by MAG_RS03010. KEGG R02323.
- Phosphate + N-Ribosylnicotinamide ⇌ H+ + Nicotinamide + Ribose 1-phosphate in the cytosol. N-Ribosylnicotinamide:orthophosphate ribosyltransferase (EC 2.4.2.1), encoded by deoD and MAG_RS02140. KEGG R02294.
- Phosphate + Nicotinate D-ribonucleoside ⇌ H+ + Niacin + Ribose 1-phosphate in the cytosol. Nicotinate D-ribonucleoside:orthophosphate ribosyltransferase (EC 2.4.2.1), encoded by deoD and MAG_RS02140. KEGG R02295.
- PPi + Nicotinate ribonucleotide ⇌ PRPP + Niacin in the cytosol. Nicotinate D-ribonucleotide:diphosphate phosphoribosyltransferase (EC 2.4.2.11), encoded by MAG_RS02985. KEGG R01724.
- H+ + PRPP + Quinolinate → CO2 + PPi + Nicotinate ribonucleotide in the cytosol. Nicotinate-nucleotide:pyrophosphate phosphoribosyltransferase (carboxylating) (EC 2.4.2.19), no gene assigned. KEGG R03348.
- H2O + Nicotinate ribonucleotide → Phosphate + Nicotinate D-ribonucleoside in the cytosol. Nicotinate D-ribonucleotide phosphohydrolase (EC 3.1.3.5), encoded by MAG_RS03010. KEGG R03346.
- ATP + Nicotinate ribonucleotide ⇌ PPi + Deamido-NAD in the cytosol. ATP:nicotinamide-nucleotide adenylyltransferase (EC 2.7.7.1, 2.7.7.18), encoded by MAG_RS00400. KEGG R03005.
- ATP + NH3 + Deamido-NAD → NAD + PPi + AMP + 2 H+ in the cytosol. deamido-NAD+:ammonia ligase (AMP-forming) (EC 6.3.1.5, 6.3.5.1), encoded by nadE. KEGG R00189.
- O2 + L-Aspartate → H2O2 + H+ + Iminoaspartate in the cytosol. L-aspartate:oxygen oxidoreductase (EC 1.4.3.16), no gene assigned. KEGG R00481.
- Glycerone-phosphate + Iminoaspartate → 2 H2O + Phosphate + Quinolinate in the cytosol. glycerone phosphate:iminosuccinate alkyltransferase (cyclizing) (EC 2.5.1.72), no gene assigned. KEGG R04292.
- NAD + Phosphate → H2O + NADP in the cytosol. NADP+ 2'-phosphohydrolase (EC 3.1.3.-, 3.1.3.2), no gene assigned. KEGG R00118.

Genes: MAG_RS03010, MAG_RS00400, deoD, MAG_RS02140, MAG_RS02985, nadE